One subsystem of iCN718 strain model 1096995.4, a genome-scale metabolic model of Acinetobacter baumannii strain 1096995.4: 41 reactions and 27 genes.

- AMP C10H12N5O7P + H2O -> Adenosine + Phosphate in the cytosol. 5'-nucleotidase (AMP) (EC 3.1.3.5), encoded by ABAYE1047 or ABAYE1886.
- Adenosine + H2O + H+ -> Inosine + Ammonium in the cytosol. Adenosine deaminase (EC 3.5.4.4), encoded by ABAYE2601 or ABAYE3101.
- DAMP C10H12N5O6P + H2O <-> Deoxyadenosine + Phosphate in the cytosol. 5'-nucleotidase (dAMP) (EC 3.1.3.5, 3.1.3.89), encoded by ABAYE1047 or ABAYE1886.
- Deoxyadenosine + H2O + H+ <-> Deoxyinosine + Ammonium in the cytosol. Deoxyadenosine deaminase (EC 3.5.4.4), encoded by ABAYE2601 or ABAYE3101.
- ATP C10H12N5O13P3 + IDP C10H11N4O11P2 <-> ADP C10H12N5O10P2 + ITP C10H11N4O14P3 in the cytosol. Nucleoside diphosphate kinase  ATPIDP (EC 2.7.4.6), encoded by ABAYE3267.
- H2O + ITP C10H11N4O14P3 -> H+ + IMP + Diphosphate in the cytosol. Nucleoside triphosphate pyrophosphorylase (itp) (EC 3.6.1.-, 3.6.1.8, 3.6.1.9), encoded by ABAYE3179.
- H2O + IMP -> Inosine + Phosphate in the cytosol. 5'-nucleotidase (IMP) (EC 3.1.3.5, 3.1.3.99), encoded by ABAYE1047 or ABAYE1886.
- ATP C10H12N5O13P3 + DIDP; 2'-deoxyinosine-5'-diphosphate(3-) <-> ADP C10H12N5O10P2 + DITP(4-) in the cytosol. Nucleoside-diphosphate kinase (ATP dIDP) (EC 2.7.4.6), encoded by ABAYE3267.
- DITP(4-) + H2O -> DIMP C10H12N4O7P + H+ + Diphosphate in the cytosol. Nucleoside triphosphate pyrophosphorylase (ditp) (EC 3.6.1.-, 3.6.1.66), encoded by ABAYE3179.
- ATP C10H12N5O13P3 + GTP C10H12N5O14P3 -> AMP C10H12N5O7P + Guanosine 3'-diphosphate 5'-triphosphate + H+ in the cytosol. GTP diphosphokinase (EC 2.7.6.5), encoded by ABAYE3181.
- H2O + Guanosine 3',5'-bis(diphosphate) <-> GDP C10H12N5O11P2 + Diphosphate in the cytosol. Guanosine-3',5'-bis(diphosphate) 3'-diphosphatase (EC 3.1.7.2), encoded by ABAYE0310.
- AMP C10H12N5O7P + ATP C10H12N5O13P3 <-> 2 ADP C10H12N5O10P2 in the cytosol. Adenylate kinase (EC 2.7.4.3), encoded by ABAYE2767.
- ADP C10H12N5O10P2 + Reduced thioredoxin -> DADP C10H12N5O9P2 + H2O + Oxidized thioredoxin in the cytosol. Ribonucleoside-diphosphate reductase (ADP) (EC 1.17.4.1), encoded by ABAYE3065 and ABAYE3067.
- ATP C10H12N5O13P3 + DADP C10H12N5O9P2 <-> ADP C10H12N5O10P2 + DATP C10H12N5O12P3 in the cytosol. Nucleoside-diphosphate kinase (ATP:dADP) (EC 2.7.4.6), encoded by ABAYE3267.
- DATP C10H12N5O12P3 + GMP C10H12N5O8P <-> DADP C10H12N5O9P2 + GDP C10H12N5O11P2 in the cytosol. Guanylate kinase  GMPdATP (EC 2.7.4.8), encoded by ABAYE0312.
- ATP C10H12N5O13P3 + DAMP C10H12N5O6P <-> ADP C10H12N5O10P2 + DADP C10H12N5O9P2 in the cytosol. Deoxyadenylate kinase (EC 2.7.4.11, 2.7.4.13, 2.7.4.3), encoded by ABAYE2767.
- ATP C10H12N5O13P3 + GDP C10H12N5O11P2 <-> ADP C10H12N5O10P2 + GTP C10H12N5O14P3 in the cytosol. Nucleoside-diphosphate kinase (ATP:GDP) (EC 2.7.4.6), encoded by ABAYE3267.
- GDP C10H12N5O11P2 + Reduced thioredoxin -> DGDP C10H12N5O10P2 + H2O + Oxidized thioredoxin in the cytosol. Ribonucleoside-diphosphate reductase (GDP) (EC 1.17.4.1), encoded by ABAYE3065 and ABAYE3067.
- ATP C10H12N5O13P3 + DGMP C10H12N5O7P <-> ADP C10H12N5O10P2 + DGDP C10H12N5O10P2 in the cytosol. Deoxyguanylate kinase (dGMP:ATP) (EC 2.7.4.12, 2.7.4.13, 2.7.4.8), encoded by ABAYE0312.
- ATP C10H12N5O13P3 + DGDP C10H12N5O10P2 <-> ADP C10H12N5O10P2 + DGTP C10H12N5O13P3 in the cytosol. Nucleoside-diphosphate kinase (ATP:dGDP) (EC 2.7.4.6), encoded by ABAYE3267.
- DGTP C10H12N5O13P3 + H2O -> Deoxyguanosine + Inorganic triphosphate in the cytosol. Nucleoside triphosphate tripolyhydrolase (EC 3.1.5.1), encoded by ABAYE0911.
- DGMP C10H12N5O7P + H2O <-> Deoxyguanosine + Phosphate in the cytosol. 5'-nucleotidase (dGMP) (EC 3.1.3.5, 3.1.3.89), encoded by ABAYE1047 or ABAYE1886.
- DGTP C10H12N5O13P3 + H2O -> DGMP C10H12N5O7P + H+ + Diphosphate in the cytosol. Nucleoside triphosphate pyrophosphorylase (dgtp) (EC 3.6.1.-, 3.6.1.19, 3.6.1.9), encoded by ABAYE3179.
- ADPribose C15H21N5O14P2 + H2O -> AMP C10H12N5O7P + 2 H+ + Alpha-D-Ribose 5-phosphate in the cytosol. ADPribose diphosphatase (EC 3.6.1.13), encoded by ABAYE3519.
- ATP C10H12N5O13P3 + Alpha-D-Ribose 5-phosphate <-> AMP C10H12N5O7P + H+ + 5-Phospho-alpha-D-ribose 1-diphosphate in the cytosol. Phosphoribosylpyrophosphate synthetase (EC 2.7.6.1), encoded by ABAYE1789 or ABAYE2981.
- Hypoxanthine + 5-Phospho-alpha-D-ribose 1-diphosphate -> IMP + Diphosphate in the cytosol. Hypoxanthine phosphoribosyltransferase (Hypoxanthine) (EC 2.4.2.8), encoded by ABAYE3887.
- 5-Phospho-alpha-D-ribose 1-diphosphate + Xanthine -> Diphosphate + Xanthosine 5'-phosphate in the cytosol. Xanthine phosphoribosyltransferase (EC 2.4.2.22, 2.4.2.8), encoded by ABAYE3887.
- H2O + Xanthosine 5'-phosphate -> Phosphate + Xanthosine in the cytosol. 5'-nucleotidase (XMP) (EC 3.1.3.5), encoded by ABAYE1047 or ABAYE1886.
- Adenine + 5-Phospho-alpha-D-ribose 1-diphosphate <-> AMP C10H12N5O7P + Diphosphate in the cytosol. Adenine phosphoribosyltransferase (EC 2.4.2.7, 2.4.2.8), encoded by ABAYE3887.
- P1,P4-Bis(5'-adenosyl) tetraphosphate + H2O -> 2 ADP C10H12N5O10P2 + 2 H+ in the cytosol. Ap4A hydrolase (EC 3.6.1.41), encoded by ABAYE0491.
- H2O + Hypoxanthine + NAD+ <-> H+ + NADH + Xanthine in the cytosol. Hypoxanthine dehydrogenase (EC 1.17.1.4), encoded by ABAYE1114 and ABAYE1115.
- H2O + NAD+ + Xanthine <-> H+ + NADH + Urate C5H4N4O3 in the cytosol. Xanthine dehydrogenase (EC 1.17.1.4), encoded by ABAYE1114 and ABAYE1115.
- Guanine + H2O + H+ <-> Ammonium + Xanthine in the cytosol. Guanine deaminase (EC 3.5.4.3), encoded by ABAYE2396 or ABAYE3885.
- Guanosine 3,5-bis(diphosphate) + H+ + Phosphate -> Guanosine 3'-diphosphate 5'-triphosphate + H2O in the cytosol. Polyphosphate phosphohydrolase, encoded by ABAYE3154.
- GTP C10H12N5O14P3 + H2O -> GMP C10H12N5O8P + H+ + Diphosphate in the cytosol. Nucleoside triphosphate pyrophosphorylase (gtp) (EC 3.6.1.-, 3.6.1.8, 3.6.1.9), encoded by ABAYE3179.
- GMP C10H12N5O8P + H2O -> Guanosine + Phosphate in the cytosol. 5'-nucleotidase (GMP) (EC 3.1.3.5), encoded by ABAYE1047 or ABAYE1886.
- H2O + XTP -> H+ + Diphosphate + Xanthosine 5'-phosphate in the cytosol. Nucleoside triphosphate pyrophosphorylase (xtp) (EC 3.6.1.-, 3.6.1.66), encoded by ABAYE3179.
- 5-amino-1-(5-phospho-D-ribosyl)imidazole + CO2 <-> 5-amino-1-(5-phospho-D-ribosyl)imidazole-4-carboxylate + H+ in the cytosol. Phosphoribosylaminoimidazole carboxylase (EC 4.1.1.21), encoded by ABAYE1027.
- ATP C10H12N5O13P3 -> ADP C10H12N5O10P2 + Phosphate in the cytosol. ATPB, encoded by ABAYE3296.
- Allantoate + H2O + H+ <-> (-)-Ureidoglycolate + Urea CH4N2O in the cytosol. ATAH_1, encoded by ABAYE2292.
- H2O + 2 H+ + (-)-Ureidoglycolate -> CO2 + Glyoxylate + 2 Ammonium in the cytosol. Ureidoglycolate hydrolase (EC 3.5.1.116, 3.5.3.19), encoded by ABAYE0127.

Subsystem: Purine metabolism